Cardiolipin Biosynthesis CL(18:2(9Z,12Z)/20:2(11Z,14Z)/22:6(4Z,7Z,10Z,13Z,16Z,19Z)/20:3(11Z,14Z,17Z)) (SMP0218109)

Organism: Homo sapiens
Category: Metabolic

Summary:
Cardiolipin (CL) is an important component of the inner mitochondrial membrane where it constitutes about 20% of the total lipid composition. It is essential for the optimal function of numerous enzymes that are involved in mitochondrial energy metabolism (Wikipedia). Cardiolipin biosynthesis occurs mainly in the mitochondria, but there also exists an alternative synthesis route for CDP-diacylglycerol that takes place in the endoplasmic reticulum. This second route may supplement this pathway. All membrane-localized enzymes are coloured dark green in the image. First, dihydroxyacetone phosphate (or glycerone phosphate) from glycolysis is used by the cytosolic enzyme glycerol-3-phosphate dehydrogenase [NAD(+)] to synthesize sn-glycerol 3-phosphate. Second, the mitochondrial outer membrane enzyme glycerol-3-phosphate acyltransferase esterifies an acyl-group to the sn-1 position of sn-glycerol 3-phosphate to form 1-acyl-sn-glycerol 3-phosphate (lysophosphatidic acid or LPA). Third, the enzyme 1-acyl-sn-glycerol-3-phosphate acyltransferase converts LPA into phosphatidic acid (PA or 1,2-diacyl-sn-glycerol 3-phosphate) by esterifying an acyl-group to the sn-2 position of the glycerol backbone. PA is then transferred to the inner mitochondrial membrane to continue cardiolipin synthesis. Fourth, magnesium-dependent phosphatidate cytidylyltransferase catalyzes the conversion of PA into CDP-diacylglycerol. Fifth, CDP-diacylglycerol--glycerol-3-phosphate 3-phosphatidyltransferase synthesizes phosphatidylglycerophosphate (PGP). Sixth, phosphatidylglycerophosphatase and protein-tyrosine phosphatase dephosphorylates PGP to form phosphatidylglycerol (PG). Last, cardiolipin synthase catalyzes the synthesis of cardiolipin by transferring a phosphatidyl group from a second CDP-diacylglycerol to PG. It requires a divalent metal cation cofactor.

References:
PMID 16678169, PMID 22409430, PMID 18238778, PMID 16460752, PMID 24549054, PMID 7772607, PMID 14702039, PMID 17974005